263.91 (emmamglass/PATHGENN), a genome-scale metabolic model of Francisella tularensis: subsystems with one or two reactions
The model file names no subsystems; reactions are grouped by the subsystem or pathway that their identifiers have in BiGG, VMH, KEGG or MetaCyc, so a group may be only a fragment of its pathway.
The model names genes by KEGG entries, such as esh:C1N69_14925. These are probably homologs, not this organism's own genes.

1. dTDP-4-amino-4,6-dideoxy-D-glucose:2-oxoglutarate aminotransferase, EC 2.6.1.33
   dTDP-4-amino-4,6-dideoxy-D-glucose + 2-Oxoglutarate <=> L-Glutamate + dTDP-4-oxo-6-deoxy-D-glucose  (cytosol)
   Genes: esh:C1N69_14925
Subsystem: Polyketide sugar unit biosynthesis

1. GDPmannose:dolichyl-phosphate O-beta-D-mannosyltransferase, EC 2.4.1.83
   H+ + GDP-mannose + Dolichyl phosphate <=> Dolichyl phosphate D-mannose + GDP  (cytosol)
   Genes: ton:TON_1918
Subsystem: N-Glycan biosynthesis

1. 3-methylcrotonyl-CoA:acetyl-CoA C-acyltransferase, EC 2.3.1.-, 2.3.1.16
   5-Methyl-3-oxo-4-hexenoyl-CoA + CoA <=> Dimethylacryloyl-CoA + Acetyl-CoA  (cytosol)
   Genes: fto:X557_03100
2. 7-methyl-3-oxo-6-octenoyl-CoA:acetyl-CoA C-acyltransferase, EC 2.3.1.-, 2.3.1.16
   7-Methyl-3-oxo-6-octenoyl-CoA + CoA <=> 5-Methylhex-4-enoyl-CoA + Acetyl-CoA  (cytosol)
   Genes: fto:X557_03100
Subsystem: Geraniol degradation

1. R05506, EC 2.3.1.-, 2.3.1.16
   Benzoyl acetyl-CoA + CoA <=> Benzoyl-CoA + Acetyl-CoA  (cytosol)
   Genes: fto:X557_03100
Subsystem: Ethylbenzene degradation

1. Acrylamidase, EC 3.5.1.4
   Acrylamide + H2O => Acrylate + NH3  (cytosol)
   Genes: vei:Veis_0353 or lagg:B0E33_10030
Subsystem: Styrene degradation

1. rxn07573, EC 1.1.1.-
   3-Oxostearoyl-CoA + NADPH + H+ <=> 3-Hydroxystearoyl-CoA + NADP  (cytosol)
   Genes: abi:Aboo_0217 or spsc:E2P86_05935 or fll:EI427_03530 or ftu:FTT_1375 or lvn:BWR22_07650 or fto:X557_06490 or ftr:NE061598_06615 or csq:CSCA_4765 or lpak:GDS87_19780
Subsystem: Biosynthesis of unsaturated fatty acids

1. 2-Oxoglutarate dehydrogenase complex, EC 1.2.1.M9, 1.2.4.2, 1.8.1.4
   NAD + CoA + 2-Oxoglutarate <=> NADH + CO2 + Succinyl-CoA  (cytosol)
   Genes: ftu:FTT_0077 or ftw:FTW_0810 or ftl:FTL_0311 or fto:X557_09200 or stj:SALIVA_0696
Subsystem: superpathway of cytosolic glycolysis (plants), pyruvate dehydrogenase and TCA cycle

1. ATP:carbamate phosphotransferase, EC 2.7.2.2
   Carbamate + ATP <=> ADP + Carbamoylphosphate  (cytosol)
   Genes: amyt:AMYT_0887 or ftl:FTL_0029 or bpb:bpr_I2540 or haxi:HAALTHF_04080n or ftu:FTT_1663
2. reduced ferredoxin:dinitrogen oxidoreductase (ATP-hydrolysing), EC 1.18.6.1
   N2 + 16 H2O + 16 ATP + 8 Reducedferredoxin <=> 16 ADP + 16 Phosphate + 2 NH3 + 6 H+ + 8 Oxidizedferredoxin + H2  (cytosol)
   Genes: blab:EYS05_10065
Subsystem: Nitrogen metabolism

1. L-methionine:2-oxo-acid aminotransferase, EC 2.6.1.-, 2.6.1.88
   L-Methionine + 2-Oxo acid <=> 4-methylthio 2-oxobutyrate + L-Amino acid  (cytosol)
   Genes: fto:X557_03445
Subsystem: Glucosinolate biosynthesis

1. Glutathione: 15-HPETE oxidoreductase, EC 1.11.1.9
   2 GSH + 15(S)-HPETE => Oxidized glutathione + 15(S)-HETE + H2O  (cytosol)
   Genes: ftd:AS84_1844 or ftl:FTL_1383
2. Glutathione: 5-HPETE oxidoreductase, EC 1.11.1.9
   5(S)-HPETE + 2 GSH => 5-HETE + H2O + Oxidized glutathione  (cytosol)
   Genes: ftd:AS84_1844 or ftl:FTL_1383
Subsystem: Arachidonic acid metabolism

1. Propionate--Coa Ligase, EC 6.2.1.1, 6.2.1.17
   ATP + CoA + Propionate => PPi + AMP + H+ + Propionyl-CoA  (cytosol)
   Genes: ftn:FTN_0730 or fta:FTA_1434
Subsystem: beta-alanine biosynthesis II

1. Pyruvate Dehydrogenase, EC 1.2.1.-, 1.2.1.M10, 1.2.4.1
   NAD + CoA + Pyruvate <=> NADH + CO2 + Acetyl-CoA  (cytosol)
   Genes: ftw:FTW_0810 or ftl:FTL_0310 or ftl:FTL_0311 or fto:X557_01665 or stj:SALIVA_0696
Subsystem: pyruvate fermentation to acetate and lactate I

1. 1-deoxy-1-imino-D-erythrose 4-phosphate synthase, EC 2.2.1.1
   ribose-5-phosphate + Aminofructose 6-phosphate <=> Iminoerythrose 4-phosphate + Sedoheptulose7-phosphate  (cytosol)
   Genes: ftl:FTL_1145
Subsystem: Biosynthesis of ansamycins

1. Transketolase, Putative, EC 2.2.1.1
   D-fructose-6-phosphate + Glyceraldehyde3-phosphate <=> D-Xylulose5-phosphate + D-Erythrose4-phosphate  (cytosol)
   Genes: ftl:FTL_1145
2. Sedoheptulose 1,7-Bisphosphate D-Glyceraldehyde-3-Phosphate-Lyase, EC 4.1.2.-, 4.1.2.13
   Glycerone-phosphate + D-Erythrose4-phosphate <=> Sedoheptulose 1,7-bisphosphate  (cytosol)
   Genes: ftl:FTL_1149
Subsystem: Carbon fixation in photosynthetic organisms

1. S-Adenosyl-L-Methionine:Caffeoyl-Coa 3-O-Methyltransferase, EC 2.1.1.104
   5-Hydroxyferuloyl-CoA + S-Adenosyl-L-methionine <=> Sinapoyl-CoA + S-Adenosyl-homocysteine + H+  (cytosol)
   Genes: frt:F7308_1931 or ftt:FTV_0579
Subsystem: Phenylpropanoid biosynthesis

1. Glu-Trna(Gln):L-Glutamine Amido-Ligase(Adp-Forming), EC 6.3.5.7
   Glu-tRNA(Gln) + H2O + ATP + L-Glutamine <=> Gln-tRNA(Gln) + ADP + Phosphate + L-Glutamate + H+  (cytosol)
   Genes: ftu:FTT_0021 or fto:X557_09500 or fto:X557_09505
2. Asp-tRNA(Asn):L-glutamine amido-ligase (ADP-forming), EC 6.3.5.6
   Asn-tRNA(Asn) + ADP + Phosphate + L-Glutamate + 2 H+ <=> Asp-tRNA(Asn) + H2O + ATP + L-Glutamine  (cytosol)
   Genes: ftu:FTT_0021 or fto:X557_09500 or fto:X557_09505
Subsystem: Aminoacyl-tRNA biosynthesis

1. Carbonic acid hydro-lyase, EC 4.2.1.1
   H+ + H2CO3 <=> H2O + CO2  (cytosol)
   Genes: ftu:FTT_0592 or agu:AS4_30450 or alg:AQULUS_11450
Subsystem: cyanate degradation

1. Atech2, EC 4.2.1.119, 4.2.1.17, 4.2.1.55
   3-Hydroxybutanoyl-CoA <=> H2O + Crotonyl-CoA  (cytosol)
   Genes: dex:HWD60_13890
Subsystem: unsaturated, even numbered fatty acid beta-oxidation

1. Itaconate--CoA ligase (ADP-forming), EC 6.2.1.5
   Itaconate + ATP + CoA <=> Itaconyl-CoA + ADP + Phosphate  (cytosol)
   Genes: ftu:FTT_0503c or fto:X557_08010
Subsystem: C5-Branched dibasic acid metabolism

1. S-sulfanylglutathione:oxygen oxidoreductase, EC 1.13.11.18
   S-Sulfanylglutathione + H2O + O2 => Sulfite + GSH + H+  (cytosol)
   Genes: fto:X557_03390
Subsystem: sulfide oxidation III (persulfide dioxygenase)

1. Androsta-1,4-Diene-3,17-Dione,Nadh:Oxygen Oxidoreductase (9Alpha-Hydroxylating), EC 1.14.13.142
   1,4-Androstadiene-3,17-dione + NADH + O2 + H+ => 9alpha-Hydroxyandrosta-1,4-diene-3,17-dione + H2O + NAD  (cytosol)
   Genes: rup:DTQ70_25235
Subsystem: Steroid degradation

1. ALAR, EC 5.1.1.1
   L-Alanine <=> D-Alanine  (cytosol)
   Genes: fto:X557_06910
2. ALAALAr, EC 6.3.2.4
   2 D-Alanine + ATP => ADP + Phosphate + H+ + Ala-Ala  (cytosol)
   Genes: fsu:Fisuc_0053 or ftu:FTT_0185
Subsystem: D-Alanine metabolism

1. Estrone 3-sulfate sulfohydrolase, EC 3.1.6.1, 3.1.6.2
   Estrone 3-sulfate + H2O => Estrone + Sulfate + H+  (cytosol)
   Genes: vir:X953_15095
Subsystem: Steroid hormone biosynthesis

1. N-Acetyl-D-galactosaminyl-(N-acetylneuraminyl)-D-galactosyl-D- glucosylceramide N-acetylhexosaminohydrolase, EC 3.2.1.52
   GM2 + H2O <=> N-Acetyl-beta-D-galactosamine + GM3  (cytosol)
   Genes: fnl:M973_06490 or frt:F7308_1204
Subsystem: Glycosphingolipid biosynthesis - ganglio series

1. Imidazole acetaldehyde:NAD+ oxidoreductase, EC 1.2.1.3
   Imidazole acetaldehyde + H2O + NAD <=> 4-Imidazoleacetate + NADH + 2 H+  (cytosol)
   Genes: ftd:AS84_1566 or sld:T261_0279
2. L-Histidine Carboxy-Lyase (Histamine-Forming), EC 4.1.1.22, 4.1.1.28
   L-Histidine + H+ => Histamine + CO2  (cytosol)
   Genes: ftw:FTW_1064
Subsystem: Histidine metabolism

1. Aldehyde:NAD+ oxidoreductase, EC 1.2.1.3
   Perillaldehyde + H2O + NAD <=> Perillic acid + NADH + 2 H+  (cytosol)
   Genes: ftd:AS84_1566 or sld:T261_0279
Subsystem: Limonene and pinene degradation

1. D-Arabinose-5-Phosphate Aldose-Ketose-Isomerase, EC 5.3.1.13
   D-Ribulose5-phosphate <=> D-Arabinose5-phosphate  (cytosol)
   Genes: ftq:RO31_0905
Subsystem: superpathway of (Kdo)2-lipid A biosynthesis

1. Salicylate Nadh Oxygen Oxidoreductase 1 Hydroxylating Decarboxylating, EC 1.14.13.1
   SALC + NADH + O2 + 2 H+ => Catechol + H2O + NAD + CO2  (cytosol)
   Genes: cef:CE0117
Subsystem: Dioxin degradation

1. 1-Hydroxy-2-Naphthoate,Nadh:Oxygen Oxidoreductase (2-Hydroxylating, Decarboxylating), EC 1.14.13.1, 1.14.13.135
   1-Hydroxy-2-naphthoate + NADH + O2 + 2 H+ => 1,2-Naphthalenediol + H2O + NAD + CO2  (cytosol)
   Genes: cef:CE0117
Subsystem: Polycyclic aromatic hydrocarbon degradation

1. ATP:molybdopterin adenylyltransferase, EC 2.7.7.75
   Molybdopterin + ATP <=> 5'-O-{[({[(5aR,8R,9aR)-2-amino-4-oxo-6-sulfanyl-7-sulfido-3,5,5a,8,9a,10-hexahydro-4H-pyrano[3,2-g]pteridin-8-yl]methoxy}phosphinato)oxy]phosphinato}adenosine + PPi  (cytosol)
   Genes: bbay:A4V04_07180
2. Adenylyl-Molybdopterin:Molybdate Molybdate Transferase (Amp-Forming), EC 2.10.1.1
   Molybdate + 5'-O-{[({[(5aR,8R,9aR)-2-amino-4-oxo-6-sulfanyl-7-sulfido-3,5,5a,8,9a,10-hexahydro-4H-pyrano[3,2-g]pteridin-8-yl]methoxy}phosphinato)oxy]phosphinato}adenosine + H+ <=> Mo-molybdopterin + H2O + AMP  (cytosol)
   Genes: lxl:KDY119_02433 or aai:AARI_04680
Subsystem: molybdenum cofactor biosynthesis

1. thiosulfate:cyanide sulfurtranserase, EC 2.8.1.1
   HCN + H2S2O3 <=> Thiocyanate + H+ + Sulfite  (cytosol)
   Genes: ftu:FTT_1748
2. L-Homocysteine Hydrogen-Sulfide-Lyase (Deaminating; 2-Oxobutanoate-Forming), EC 4.4.1.2
   H2O + Homocysteine => NH3 + H+ + 2-Oxobutyrate + H2S  (cytosol)
Subsystem: Sulfur metabolism

1. Retinol Dehydrogenase, EC 1.1.1.1, 1.1.1.105
   Retinol + NAD <=> Retinal + NADH + H+  (cytosol)
   Genes: ftq:RO31_1018 or ftm:FTM_0472
Subsystem: Retinol metabolism

1. epsilon-Caprolactone lactonohydrolase, EC 3.1.1.-, 3.1.1.17
   2-Oxepanone + H2O => 6-Hydroxyhexanoate + H+  (cytosol)
   Genes: gmr:GmarT_39380
2. N-cyclohexylformamide hydro-lyase, EC 4.2.1.103
   N-Cyclohexylformamide + H+ <=> Cyclohexyl isocyanide + H2O  (cytosol)
   Genes: gur:Gura_3530
Subsystem: Caprolactam degradation

1. (5-Glutamyl)-peptide:amino-acid 5-glutamyltransferase, EC 2.3.2.2
   L-3-Cyanoalanine + L-Glutamate <=> gamma-Glutamyl-beta-cyanoalanine + H2O  (cytosol)
   Genes: fth:FTH_0767
Subsystem: Cyanoamino acid metabolism

1. 3-Hydroxybutanoate:Nad+ Oxidoreductase, Glyoxysome, EC 1.1.1.30
   (R)-3-Hydroxybutanoate + NAD <=> Acetoacetate + NADH + H+  (cytosol)
   Genes: ftq:RO31_1067 or ftn:FTN_0807
2. Acetoacetate Carboxy-Lyase (Acetone-Forming), EC 4.1.1.4
   H+ + Acetoacetate => Acetone + CO2  (cytosol)
   Genes: ftq:RO31_1069
Subsystem: Synthesis and degradation of ketone bodies

1. rxn03327, EC 1.21.3.1
   ACV + O2 => Isopenicillin N + 2 H2O  (cytosol)
   Genes: psuu:Psuf_059690
Subsystem: Penicillin and cephalosporin biosynthesis

1. Cmp-3-Deoxy-D-Manno-Oct-2-Ulosonate:(Kdo)2-Lipid Iva 3-Deoxy-D-Manno-Oct-2-Ulosonate Transferase [(2->8) Glycosidic Bond-Forming], EC 2.4.99.14
   CMP-KDO + kdo2-lipid iva <=> Kdo3-lipid IVA + CMP + H+  (cytosol)
   Genes: fto:X557_02935
Subsystem: Kdo transfer to lipid IVA III (Chlamydia)

1. 3-Methyl-2-Oxobutanoate:Nad+ Oxidoreductase (Coa-Mehtylpropanoylating), EC 1.2.1.25
   NAD + CoA + 3-Methyl-2-oxobutanoate <=> Isobutyryl-CoA + NADH + CO2  (cytosol)
Subsystem: L-valine degradation I

1. rxn40099_c
   CoA + CO + 5-Methyltetrahydrofolate => Acetyl-CoA + H+ + Tetrahydrofolate  (cytosol)
Subsystem: Carbon fixation pathways in prokaryotes

1. RXN-9458.ce
   2 Fe2+ [extracellular] <=> 2 Fe2+ [cytosol]
Subsystem: iron reduction and absorption

1. D-glucose transport in via proton symport
   D-Glucose [extracellular] + H+ [extracellular] <=> D-Glucose [cytosol] + H+ [cytosol]
Subsystem: 1,3-propanediol biosynthesis (engineered)

1. NITROGENASE-RXN, EC 1.18.6.1
   8 Reduced-ferredoxins + 16 H2O + 16 ATP + N2 <=> 8 Oxidized-ferredoxins + 16 ADP + 16 Phosphate + 2 NH3 + 6 H+ + H2  (cytosol)
Subsystem: nitrogen fixation I (ferredoxin)

1. R09996
   2 NO <=> O2 + N2  (cytosol)
Subsystem: nitrite-dependent anaerobic methane oxidation

1. Reduced Flavodoxin:Dinitrogen Oxidoreductase (Atp-Hydrolysing), EC 1.19.6.1
   6 Reduced-flavodoxins + H2O + ATP + 7 H+ + N2 <=> 6 Oxidized-flavodoxins + ADP + Phosphate + 2 NH3  (cytosol)
Subsystem: nitrogen fixation II (flavodoxin)